One subsystem of AGORA2 Escherichia coli KTE74, a genome-scale metabolic model of Escherichia coli KTE74, version 2.01: 21 reactions and 22 genes.

1. acetyl-CoA C-acyltransferase (butanoyl-CoA) (r), EC 2.3.1.16
   Acetyl-CoA + Butanoyl-CoA <-> 3-Oxohexanoyl-CoA + CoA  (cytosol)
   Genes: (A1UK_RS10800 or A1UK_RS11415 or A1UK_RS02820 or WP_000531914.1 or WP_000438700.1) or (WP_000656018.1 or A1UK_RS10800 or A1UK_RS08420 or WP_000786515.1 or A1UK_RS02820 or A1UK_RS11415)

2. acetyl-CoA C-acyltransferase (hexanoyl-CoA) (r), EC 2.3.1.16
   Acetyl-CoA + Hexanoyl-CoA (n-C6:0CoA) <-> 3-Oxooctanoyl-CoA + CoA  (cytosol)
   Genes: A1UK_RS10800 or A1UK_RS02820 or A1UK_RS11415 or WP_000531914.1 or WP_000438700.1

3. acetyl-CoA C-acyltransferase (octanoyl-CoA) (r), EC 2.3.1.16
   Acetyl-CoA + Octanoyl-CoA (n-C8:0CoA) <-> 3-Oxodecanoyl-CoA + CoA  (cytosol)
   Genes: WP_000438700.1 or WP_000531914.1 or A1UK_RS02820 or A1UK_RS11415 or A1UK_RS10800

4. acetyl-CoA C-acyltransferase (decanoyl-CoA) (r), EC 2.3.1.16
   Acetyl-CoA + Decanoyl-CoA (n-C10:0CoA) <-> 3-Oxododecanoyl-CoA + CoA  (cytosol)
   Genes: WP_000438700.1 or WP_000531914.1 or A1UK_RS11415 or A1UK_RS02820 or A1UK_RS10800

5. acetyl-CoA C-acyltransferase (dodecanoyl-CoA) (r), EC 2.3.1.16
   Acetyl-CoA + Dodecanoyl-CoA (n-C12:0CoA) <-> 3-Oxotetradecanoyl-CoA + CoA  (cytosol)
   Genes: WP_000438700.1 or WP_000531914.1 or A1UK_RS11415 or A1UK_RS02820 or A1UK_RS10800

6. acetyl-CoA C-acyltransferase (tetradecanoyl-CoA) (r), EC 2.3.1.16
   Acetyl-CoA + Tetradecanoyl-CoA (n-C14:0CoA) <-> 3-oxopalmitoyl-CoA(4-) + CoA  (cytosol)
   Genes: A1UK_RS10800 or A1UK_RS11415 or A1UK_RS02820 or WP_000531914.1 or WP_000438700.1

7. O-Acylcarnitine acylhydrolase
   H2O + O-Acylcarnitine <-> R total + L-Carnitine + H+  (cytosol)
   Genes: WP_000815439.1 or A1UK_RS19075

8. crotonobetainyl-CoA: carnitine CoA transferase, EC 2.8.3.21
   L-Carnitine + crotonobetainyl-CoA <-> L-Carnitinyl-CoA + crotonobetaine  (cytosol)
   Genes: A1UK_RS22735

9. Butyrobetainyl-CoA conversion to crotonobetainyl-CoA
   gamma-butyrobetainyl-CoA + NAD+ <-> crotonobetainyl-CoA + H+ + NADH  (cytosol)

10. Acylcoa Hydrolase, Cis, Cis-11, 14-Eicosadienoyl Coenzyme A
   cis,cis-11,14-eicosadienoyl-CoA + H2O -> CoA + Cis,Cis-11,14-Eicosadienoic Acid + H+  (cytosol)
   Genes: A1UK_RS21185 or A1UK_RS11775 or WP_000425445.1

11. (13Z,16Z)-Docosadi-13,16-enoyl-CoA hydrolase
   (13Z,16Z)-Docosadi-13,16-enoyl-CoA + H2O <-> CoA + 13,16-Docosadienoic acid + 2 H+  (cytosol)
   Genes: WP_000425445.1 or A1UK_RS21185 or A1UK_RS11775

12. fatty-acyl-ACP hydrolase, EC 3.1.2.21
   H2O + Octanoyl-ACP (n-C8:0ACP) -> acyl carrier protein + H+ + octanoate (n-C8:0)  (cytosol)
   Genes: A1UK_RS11775 or A1UK_RS21185 or WP_000425445.1

13. Acetyl Coenzyme A Acp Transacylase, EC 2.3.1.38
   acyl carrier protein + Acetyl-CoA <-> Acetyl-ACP + CoA  (cytosol)
   Genes: A1UK_RS17215 and A1UK_RS17235

14. fatty-acyl-ACP hydrolase
   Decanoyl-ACP (n-C10:0ACP) + H2O <-> acyl carrier protein + caprate + H+  (cytosol)
   Genes: WP_000425445.1 or A1UK_RS11775 or A1UK_RS21185

15. Malonyl Coenzyme A-Acp Transacylase, EC 2.3.1.85
   acyl carrier protein + Malonyl-CoA <-> CoA + Malonyl-[acyl-carrier protein]  (cytosol)
   Genes: A1UK_RS17230

16. (3S)-3-Hydroxyacyl-CoA:NAD+ oxidoreductase
   (S)-3-Hydroxyacyl-CoA + NAD+ <-> 3-Oxoacyl-CoA + H+ + NADH  (cytosol)
   Genes: A1UK_RS02815 or A1UK_RS10805

17. Palmitoyl Coenzyme A Hydrolase, EC 3.1.2.2
   clupanodonyl CoA + H2O -> clupanodonic acid + CoA + H+  (cytosol)
   Genes: WP_000425445.1 or A1UK_RS11775 or A1UK_RS21185

18. Palmitoyl Coenzyme A Hydrolase, EC 3.1.2.2
   11Z,14Z,17Z-Eicosatrienoyl Coenzyme A + H2O -> 11,14,17-Eicosatrienoic acid + CoA + H+  (cytosol)
   Genes: A1UK_RS21185 or A1UK_RS11775 or WP_000425445.1

19. Palmitoyl Coenzyme A Hydrolase, EC 3.1.2.2
   adrenyl coenzyme A + H2O -> adrenic acid + CoA + H+  (cytosol)
   Genes: WP_000425445.1 or A1UK_RS11775 or A1UK_RS21185

20. Palmitoyl-CoA:retinol O-acyltransferase
   O2 + Palmitoyl-CoA (n-C16:0CoA) + All-trans-Retinol -> Retinyl Palmitate + CoA + H2O  (cytosol)
   Genes: WP_001571703.1 or A1UK_RS11045

21. (5-Glutamyl)-Peptide:Amino-Acid 5-Glutamyltransferase Arachidonic Acid Metabolism, EC 3.4.19.14
   H2O + leukotriene C4(2-) <-> L-glutamate + Leukotriene D4  (cytosol)
   Genes: WP_000513807.1

Genes: A1UK_RS10800, A1UK_RS11415, A1UK_RS02820, WP_000531914.1, WP_000438700.1, WP_000656018.1, A1UK_RS08420, WP_000786515.1, WP_000815439.1, A1UK_RS19075, A1UK_RS17215, A1UK_RS17235, A1UK_RS21185, A1UK_RS11775, WP_000425445.1, A1UK_RS22735, A1UK_RS02815, A1UK_RS10805, A1UK_RS17230, WP_001571703.1, A1UK_RS11045, WP_000513807.1

Subsystem: Fatty acid oxidation